Transport, nucleus in Chlamydomonas reinhardtii
Subsystem of model_merged_ori (HerbertYao/algal-pcFBA), a genome-scale metabolic model of Chlamydomonas reinhardtii. It holds 15 reactions and 10 genes.

1. 2-Dehydropantoate transport, nucleus
   2-Dehydropantoate [cytosol] ⇌ 2-Dehydropantoate [nucleus]

2. S-Adenosylhomocysteine transport, nucleus
   S-Adenosyl-L-homocysteine [cytosol] ⇌ S-Adenosyl-L-homocysteine [nucleus]

3. S-Adenosyl-L-methionine transport, nucleus
   S-Adenosyl-L-methionine [cytosol] ⇌ S-Adenosyl-L-methionine [nucleus]

4. AMP transport, nucleus
   AMP [cytosol] ⇌ AMP [nucleus]

5. adenosine 5'-phosphosulfate transport, nucleus
   Adenosine 5'-phosphosulfate [cytosol] ⇌ Adenosine 5'-phosphosulfate [nucleus]

6. GMP transport, nucleus
   GMP [cytosol] ⇌ GMP [nucleus] + H+ [nucleus]

7. hydrogen peroxide transport via diffusion, nucleus
   Hydrogen peroxide [cytosol] ⇌ Hydrogen peroxide [nucleus]

8. water transport via diffusion, nucleus
   H2O [cytosol] ⇌ H2O [nucleus]

9. Ammonium transporter, nucleus
   Ammonium [cytosol] + 4.2735 enzyme_NH4tn ⇌ Ammonium [nucleus] + 4.2735 enzyme_NH4tn_rev
   Genes: Cre13.g569850 or Cre02.g111050 or Cre03.g159254 or Cre07.g355650 or Cre09.g400750 or Cre14.g629920 or Cre06.g293051 or Cre12.g531000

10. O2 transport (diffusion), nucleus
   O2 [cytosol] ⇌ O2 [nucleus]

11. phosphate transport, nuclear
   Phosphate [cytosol] + 4.2735 enzyme_PItn ⇌ Phosphate [nucleus] + 4.2735 enzyme_PItn_rev
   Genes: Cre03.g172300

12. sulfate transport, nucleus
   Sulfate [cytosol] ⇌ Sulfate [nucleus]

13. udp intracellular transport, nucleus
   UDP [cytosol] ⇌ UDP [nucleus]

14. NAD transport, nucleus
   NAD+ [nucleus] → NAD+ [cytosol]

15. UDP-glucose ABC transporter, nuclear
   ATP [cytosol] + H2O [cytosol] + UDP-glucose [cytosol] + 4.2735 enzyme_UDPGtni → ADP [cytosol] + H+ [cytosol] + Phosphate [cytosol] + UDP-glucose [nucleus] + 4.2735 enzyme_UDPGtni_rev
   Genes: Cre16.g673000